A KEGG organism pathway
Organism: Rhodothermus marinus SG0.5JP17-172 (Prokaryotes > Bacteria > Rhodothermota > Rhodothermus)
Derived from the reference map by orthology, which does not show that the pathway is active here.

Reactions:
  di-trans,poly-cis-Undecaprenyl diphosphate => di-trans,poly-cis-Undecaprenyl phosphate. di-trans,poly-cis-Undecaprenyl diphosphate + H2O <=> di-trans,poly-cis-Undecaprenyl phosphate + Orthophosphate (R05627, EC 3.6.1.27). Catalysed by undecaprenyl-diphosphatase: Rhom172_2649.
  N-Acetyl-alpha-D-glucosaminyl-diphospho-ditrans,octacis-undecaprenol + UDP-N-acetyl-D-mannosamine => N-Acetyl-beta-D-mannosaminyl-(1->4)-N-acetyl-alpha-D-glucosaminyl-diphospho-ditrans,octacis-undecaprenol. UDP-N-acetyl-D-mannosamine + N-Acetyl-alpha-D-glucosaminyl-diphospho-ditrans,octacis-undecaprenol <=> N-Acetyl-beta-D-mannosaminyl-(1->4)-N-acetyl-alpha-D-glucosaminyl-diphospho-ditrans,octacis-undecaprenol + UDP (R06129, EC 2.4.1.187). Catalysed by N-acetylglucosaminyldiphosphoundecaprenol N-acetyl-beta-D-mannosaminyltransferase: Rhom172_1974.

The pathway described above: Teichoic acid biosynthesis - Rhodothermus marinus SG0.5JP17-172
KEGG pathway rmg00552
Class: Metabolism > Glycan biosynthesis and metabolism

Teichoic acids (TAs) are a class of cell surface glycopolymers found in the cell wall of Gram-positive bacteria. They are anionic polymers consisting of glycerol phosphate (GroP) or ribitol phosphate (RboP) repeat units linked by phosphodiester bonds. There are two types of teichoic acids: wall teichoic acid (WTA), which is attached to peptidoglycan by a disaccharide linkage unit, and lipoteichoic acid (LTA), which is attached to the plasma membrane by the Glc-DAG anchor. The repat units of both WTA and LTA may further be modified by glycosyl residues and/or D-alanine esters, generating structural variations.
